One subsystem of Path2Models BMID000000142307, a genome-scale metabolic model of Bacillus licheniformis (strain DSM 13 / ATCC 14580): 10 reactions and 14 genes.
The model assigns no subsystems; reactions are grouped by the KEGG pathway of their KEGG reaction, so a group may be only a fragment of its pathway. Arrows are two-way because the pipeline did not curate directions.

- H2O + crotonoyl-CoA(4-) ⇌ (S)-3-hydroxybutanoyl-CoA(4-) in the intracellular. (S)-3-Hydroxybutanoyl-CoA hydro-lyase (EC 4.2.1.-, 4.2.1.116, 4.2.1.17, 4.2.1.55), encoded by BLi03001.
- H(+) + NADH(2-) + acetoacetyl-CoA(4-) ⇌ (S)-3-hydroxybutanoyl-CoA(4-) + NAD(+) in the intracellular. (S)-3-Hydroxybutanoyl-CoA:NAD+ oxidoreductase (EC 1.1.1.157, 1.1.1.211, 1.1.1.35), encoded by BLi03466 or BLi03967.
- CoA + 2-oxoadipate(2-) + NAD(+) ⇌ NADH(2-) + CO(2) + glutaryl-CoA(5-) in the intracellular. 2-oxoadipate dehydrogenase complex (EC 1.2.1.52, 1.2.4.2, 1.8.1.4, 2.3.1.61), encoded by BLi02260.
- H2O + 2-aminomuconic 6-semialdehyde + NAD(+) ⇌ 2 H(+) + NADH(2-) + 2-Aminomuconate in the intracellular. 2-Aminomuconate semialdehyde:NAD+ 6-oxidoreductase (EC 1.2.1.32), encoded by BLi03994.
- H2O + indole-3-acetaldehyde + NAD(+) ⇌ 2 H(+) + NADH(2-) + indole-3-acetate in the intracellular. Indole-3-acetaldehyde:NAD+ oxidoreductase (EC 1.2.1.3), encoded by BLi00285 or BLi00757 or BLi04011.
- 2 H(+) + NADH(2-) + (5-hydroxyindol-3-yl)acetate ⇌ (5-hydroxyindol-3-yl)acetaldehyde + H2O + NAD(+) in the intracellular. 5-Hydroxyindoleacetaldehyde:NAD+ oxidoreductase (EC 1.2.1.3), encoded by BLi00285 or BLi00757 or BLi04011.
- H(+) + (5-hydroxyindol-3-yl)acetate + hydrogen peroxide ⇌ (5-hydroxyindol-3-yl)acetaldehyde + H2O + dioxygen in the intracellular. 5-hydroxyindoleacetaldehyde:oxygen oxidoreductase (EC 1.2.3.1), encoded by BLi00285 or BLi00757 or BLi04011.
- 2 H(+) + 2 hydrogen peroxide + 2 superoxide + Cinnavalininate ⇌ 2 3-hydroxyanthranilate + 4 dioxygen in the intracellular. R02670 (EC 1.11.1.21, 1.11.1.6), encoded by BLi04111 or BLi04113 or BLi04196 or BLi04197.
- H2O + an oxidized flavoprotein + 6-hydroxymelatonin ⇌ melatonin + a reduced flavoprotein + dioxygen in the intracellular. substrate,reduced-flaboprotein:oxygen oxidoreductase (RH-hydroxylating or -epoxidizing) (EC 1.14.14.1), encoded by BLi02848.
- CoA + acetoacetyl-CoA(4-) ⇌ 2 acetyl-CoA(4-) in the intracellular. Acetyl-CoA:acetyl-CoA C-acetyltransferase (EC 2.3.1.16, 2.3.1.9), encoded by BLi03968.

Subsystem: Tryptophan metabolism